1952582.0 (lanl/friendlyNets): Glycine, serine and threonine metabolism
Organism: Porphyromonadaceae bacterium UBA4702
20 reactions and 17 genes.
The model file names no subsystems; reactions are grouped by the subsystem or pathway that their identifiers have in BiGG, VMH, KEGG or MetaCyc, so a group may be only a fragment of its pathway.

1. ATP:L-aspartate 4-phosphotransferase, EC 2.7.2.4
   ATP + L-Aspartate <=> 4-Phospho-L-aspartate + ADP  (cytosol)
   Genes: MCI5626614.1

2. L-Aspartate-4-semialdehyde:NADP+ oxidoreductase (phosphorylating), EC 1.2.1.11
   NADPH + H+ + 4-Phospho-L-aspartate => NADP + Phosphate + L-Aspartate4-semialdehyde  (cytosol)
   Genes: MCI5627258.1

3. L-Homoserine:NAD+ oxidoreductase, EC 1.1.1.3
   L-Homoserine + NAD <=> NADH + H+ + L-Aspartate4-semialdehyde  (cytosol)
   Genes: MCI5626614.1

4. L-Homoserine:NADP+ oxidoreductase, EC 1.1.1.3
   NADP + L-Homoserine <=> NADPH + H+ + L-Aspartate4-semialdehyde  (cytosol)
   Genes: MCI5626614.1

5. ATP:(R)-glycerate 3-phosphotransferase, EC 2.7.1.31
   Glycerate + ATP => 3-Phosphoglycerate + ADP + H+  (cytosol)
   Genes: MCI5626078.1

6. 3-Phospho-D-glycerate:NAD+ 2-oxidoreductase, EC 1.1.1.95
   NAD + 3-Phosphoglycerate <=> 3-Phosphonooxypyruvate + NADH + H+  (cytosol)
   Genes: MCI5626852.1 or MCI5626751.1

7. 3-Phosphoserine:2-oxoglutarate aminotransferase, EC 2.6.1.52
   2-Oxoglutarate + phosphoserine <=> L-Glutamate + 3-Phosphonooxypyruvate  (cytosol)
   Genes: MCI5626750.1

8. O-phospho-L-serine phosphohydrolase, EC 3.1.3.3
   phosphoserine + H2O => Phosphate + L-Serine  (cytosol)
   Genes: MCI5627548.1

9. L-serine ammonia-lyase, EC 4.2.1.13, 4.3.1.17, 4.3.1.19
   L-Serine => Pyruvate + NH3  (cytosol)
   Genes: MCI5626062.1 and MCI5626062.1

10. 5,10-Methylenetetrahydrofolate:glycine hydroxymethyltransferase, EC 2.1.2.1
   5-10-Methylenetetrahydrofolate + H2O + Glycine <=> Tetrahydrofolate + L-Serine  (cytosol)
   Genes: MCI5627651.1

11. S-aminomethyldihydrolipoylprotein:(6S)-tetrahydrofolate aminomethyltransferase (ammonia-forming), EC 2.1.2.10
   Tetrahydrofolate + S-Aminomethyldihydrolipoylprotein => NH3 + 5-10-Methylenetetrahydrofolate + Dihydrolipolprotein  (cytosol)
   Genes: MCI5627725.1 and MCI5627724.1

12. dihydrolipoylprotein:NAD+ oxidoreductase, EC 1.8.1.4
   Dihydrolipolprotein + NAD <=> Lipoylprotein + NADH + H+  (cytosol)
   Genes: MCI5627728.1

13. glycine:lipoylprotein oxidoreductase (decarboxylating and acceptor-aminomethylating), EC 1.4.4.2
   Glycine + H+ + Lipoylprotein => S-Aminomethyldihydrolipoylprotein + CO2  (cytosol)
   Genes: MCI5627726.1 or MCI5627727.1

14. L-Threonine:NAD+ oxidoreductase, EC 1.1.1.103
   NAD + L-Threonine <=> L-2-Amino-acetoacetate + NADH + H+  (cytosol)
   Genes: MCI5626873.1

15. L-threonine acetaldehyde-lyase (glycine-forming), EC 4.1.2.5
   L-Threonine <=> Glycine + Acetaldehyde  (cytosol)
   Genes: MCI5627446.1

16. L-Allothreonine acetaldehyde-lyase, EC 4.1.2.48, 4.1.2.49, 4.1.2.5
   L-Allothreonine <=> Glycine + Acetaldehyde  (cytosol)
   Genes: MCI5627446.1

17. Acetyl-CoA:glycine C-acetyltransferase, EC 2.3.1.29
   Acetyl-CoA + Glycine => CoA + L-2-Amino-acetoacetate  (cytosol)
   Genes: MCI5626874.1

18. Succinyl-CoA:glycine C-succinyl-transferase(decarboxylating), EC 2.3.1.37
   Glycine + H+ + Succinyl-CoA => CoA + CO2 + 5-Aminolevulinate  (cytosol)

19. Trimethylaminoacetate:L-homosysteine S-methyltransferase, EC 2.1.1.5
   Homocysteine + BET => L-Methionine + Dimethylglycine  (cytosol)

20. S-Adenosyl-L-methionine:glycine N-methyltransferase, EC 2.1.1.156, 2.1.1.162, 2.1.1.20
   S-Adenosyl-homocysteine + H+ + Sarcosine => S-Adenosyl-L-methionine + Glycine  (cytosol)

Genes: MCI5626062.1, MCI5627728.1, MCI5626614.1, MCI5626078.1, MCI5627651.1, MCI5627258.1, MCI5627548.1, MCI5627726.1, MCI5627727.1, MCI5626852.1, MCI5626751.1, MCI5627725.1, MCI5627724.1, MCI5626873.1, MCI5627446.1, MCI5626874.1, MCI5626750.1